# Nicotinate and nicotinamide metabolism - Shewanella baltica OS185
KEGG pathway sbm00760
Organism: Shewanella baltica OS185 (Prokaryotes > Bacteria > other Gammaproteobacteria > Shewanella)
Derived from the reference map by orthology, which does not show that the pathway is active here.
Class: Metabolism > Metabolism of cofactors and vitamins

## NAD biosynthesis, aspartate => quinolinate => NAD (module M00115, partly present)
1. L-Aspartate => Iminoaspartate. L-Aspartate + Oxygen <=> Iminoaspartate + Hydrogen peroxide (R00481, EC 1.4.3.16). Catalysed by L-aspartate oxidase: Shew185_1238.
2. Iminoaspartate => Quinolinate. Reaction R04292. No gene is listed for this step.
3. Quinolinate => Nicotinate D-ribonucleotide. Nicotinate D-ribonucleotide + Diphosphate + CO2 <=> Quinolinate + 5-Phospho-alpha-D-ribose 1-diphosphate (R03348, EC 2.4.2.19). Catalysed by nicotinate-nucleotide pyrophosphorylase (carboxylating): Shew185_3939.
4. Nicotinate D-ribonucleotide <=> Deamino-NAD+. ATP + Nicotinate D-ribonucleotide <=> Diphosphate + Deamino-NAD+ (R03005, EC 2.7.7.18). Catalysed by nicotinate-nucleotide adenylyltransferase: Shew185_3314.
5. Deamino-NAD+ => NAD+. ATP + Deamino-NAD+ + Ammonia <=> AMP + Diphosphate + NAD+ (R00189, EC 6.3.1.5). Catalysed by NAD+ synthase: Shew185_2581.

## Further reactions
  Succinate semialdehyde => Succinate. Succinate semialdehyde + NAD+ + H2O <=> Succinate + NADH + H+ (R00713, EC 1.2.1.16). Catalysed by succinate-semialdehyde dehydrogenase / glutarate-semialdehyde dehydrogenase: Shew185_0984, Shew185_1171.
  Succinate semialdehyde => Succinate. Succinate semialdehyde + NADP+ + H2O <=> Succinate + NADPH + H+ (R00714, EC 1.2.1.16, 1.2.1.79). Catalysed by succinate-semialdehyde dehydrogenase / glutarate-semialdehyde dehydrogenase: Shew185_0984, Shew185_1171.
  Nicotinate D-ribonucleotide => Nicotinate D-ribonucleoside. Nicotinate D-ribonucleotide + H2O <=> Nicotinate D-ribonucleoside + Orthophosphate (R03346, EC 3.1.3.5). Catalysed by 5'-nucleotidase: Shew185_3010; 5'-nucleotidase: Shew185_1728; 5'/3'-nucleotidase: Shew185_3131; 5'-nucleotidase / UDP-sugar diphosphatase: Shew185_2625.
  Nicotinate D-ribonucleoside <=> Nicotinate. Nicotinate D-ribonucleoside + Orthophosphate <=> Nicotinate + alpha-D-Ribose 1-phosphate + H+ (R02295, EC 2.4.2.1). Catalysed by purine-nucleoside phosphorylase: Shew185_3084; purine-nucleoside phosphorylase: Shew185_3227.
  Deamino-NAD+ => Nicotinate D-ribonucleotide. Deamino-NAD+ + H2O <=> AMP + Nicotinate D-ribonucleotide (R03004, EC 3.6.1.9). Catalysed by nucleoside triphosphate diphosphatase: Shew185_3138.
  NAD+ => Nicotinamide D-ribonucleotide. NAD+ + H2O <=> AMP + Nicotinamide D-ribonucleotide (R00103, EC 3.6.1.9). Catalysed by nucleoside triphosphate diphosphatase: Shew185_3138.
  Nicotinamide D-ribonucleotide <=> NAD+. ATP + Nicotinamide D-ribonucleotide <=> Diphosphate + NAD+ (R00137, EC 2.7.7.18). Catalysed by nicotinate-nucleotide adenylyltransferase: Shew185_3314.
  NAD+ => NADP+. ATP + NAD+ <=> ADP + NADP+ (R00104, EC 2.7.1.23). Catalysed by NAD+ kinase: Shew185_1341.
  NAD+ => Nicotinamide. NAD+ + Histone N6-acetyl-L-lysine + H2O <=> Nicotinamide + Histone-L-lysine + O-Acetyl-ADP-ribose + H+ (R10633, EC 2.3.1.286). Catalysed by NAD-dependent protein deacetylase/lipoamidase: Shew185_2501.
  NAD+ => Nicotinamide. NAD+ + Protein N6-acetyl-L-lysine + H2O <=> Nicotinamide + Protein lysine + O-Acetyl-ADP-ribose + H+ (R10634, EC 2.3.1.286). Catalysed by NAD-dependent protein deacetylase/lipoamidase: Shew185_2501.
  NAD+ <=> NADP+. NADPH + NAD+ + H+ <=> NADP+ + NADH + H+ (R13176, EC 7.1.1.1). Catalysed by proton-translocating NAD(P)+ transhydrogenase subunit alpha: Shew185_0918; proton-translocating NAD(P)+ transhydrogenase subunit beta: Shew185_0917.
  Nicotinamide D-ribonucleotide => Nicotinate D-ribonucleotide. Nicotinamide D-ribonucleotide + H2O <=> Nicotinate D-ribonucleotide + Ammonia (R02322, EC 3.5.1.42). Catalysed by nicotinamide-nucleotide amidase: Shew185_4098.
  Nicotinamide D-ribonucleotide => Nicotinamide-beta-riboside. Nicotinamide D-ribonucleotide + H2O <=> Nicotinamide-beta-riboside + Orthophosphate (R02323, EC 3.1.3.5). Catalysed by 5'-nucleotidase: Shew185_3010; 5'-nucleotidase: Shew185_1728; 5'/3'-nucleotidase: Shew185_3131; 5'-nucleotidase / UDP-sugar diphosphatase: Shew185_2625.
  Nicotinamide-beta-riboside <=> Nicotinamide. Nicotinamide-beta-riboside + Orthophosphate <=> Nicotinamide + alpha-D-Ribose 1-phosphate (R02294, EC 2.4.2.1). Catalysed by purine-nucleoside phosphorylase: Shew185_3084; purine-nucleoside phosphorylase: Shew185_3227.

## Other genes on the map
  Shew185_2152: quinolinate synthetase complex,
